Model Exported from COBRA Toolbox (emilpaulitz/PCM): MetaCyc:L-arginine biosynthesis II (acetyl cycle)
Organism: an organism or community that the file does not name
18 reactions and 11 genes.

- H2O, water + 2 Adenosine 5-triphosphate + Glutamine + Bicarbonate → 2 Adenosine 5-diphosphate + Orthophosphate + Glutamate + 2 H+, proton + Carbamoyl phosphate in the chloroplast. CBP synthase (EC 6.3.5.5), encoded by ATYo_0_1G36900 and ATYo_0_3G36730. KEGG R00575.
- Adenosine 5-diphosphate + N-Acetyl-L-glutamate 5-phosphate → Adenosine 5-triphosphate + H+, proton + N-Acetyl-L-glutamate in the chloroplast. ATP:N-acetyl-L-glutamate 5-phosphotransferase (reversible) (EC 2.7.2.8), encoded by ATYo_0_3G52460.
- Adenosine 5-triphosphate + Glutamate + Ammonia → Adenosine 5-diphosphate + Orthophosphate + Glutamine + H+, proton in the chloroplast. Gln synthetase (EC 6.3.1.2), encoded by ATYo_0_5G36110. KEGG R00253.
- [FA0705] CoA 2:0 [Acetyl coenzyme A] + Glutamate + H+, proton → N-Acetyl-L-glutamate + CoA in the chloroplast. acetyl-CoA:L-glutamate N-acetyltransferase, encoded by ATYo_0_2G35960.
- N-Acetyl-L-glutamate + CoA → [FA0705] CoA 2:0 [Acetyl coenzyme A] + Glutamate + H+, proton in the chloroplast. acetyl-CoA:L-glutamate N-acetyltransferase (reversible), encoded by ATYo_0_2G35960.
- [FA0705] CoA 2:0 [Acetyl coenzyme A] + Glutamate + H+, proton → N-Acetyl-L-glutamate + CoA in the chloroplast. acetyl-CoA:L-glutamate N-acetyltransferase, encoded by ATYo_0_4G45050.
- N-Acetyl-L-glutamate + CoA → [FA0705] CoA 2:0 [Acetyl coenzyme A] + Glutamate + H+, proton in the chloroplast. acetyl-CoA:L-glutamate N-acetyltransferase (reversible), encoded by ATYo_0_4G45050.
- Glutamate + H+, proton + N-Acetylornithine → L-Ornithine + N-Acetyl-L-glutamate in the chloroplast. N2-Acetyl-L-ornithine:L-glutamate N-acetyltransferase (EC 2.3.1.35), encoded by ATYo_0_2G35960.
- L-Ornithine + Carbamoyl phosphate → Orthophosphate + L-Citrulline in the chloroplast. Carbamoyl-phosphate:L-ornithine carbamoyltransferase (EC 2.1.3.3), encoded by ATYo_0_1G67700.
- Orthophosphate + L-Citrulline → L-Ornithine + Carbamoyl phosphate in the chloroplast. Carbamoyl-phosphate:L-ornithine carbamoyltransferase (reversible) (EC 2.1.3.3), encoded by ATYo_0_1G67700.
- Adenosine 5-triphosphate + Aspartate + L-Citrulline → Adenosine 5-monophosphate + Diphosphate, Pyrophosphate + N-(L-Arginino)succinate in the chloroplast. L-Citrulline:L-aspartate ligase (AMP-forming) (EC 6.3.4.5), encoded by ATYo_0_4G32110.
- N-(L-Arginino)succinate → L-Arginine + 2 H+, proton + Fumarate in the chloroplast. 2-(Nomega-L-arginino)succinate arginine-lyase (fumarate-forming) (EC 4.3.2.1), encoded by ATYo_0_5G19120.
- L-Arginine + 2 H+, proton + Fumarate → N-(L-Arginino)succinate in the chloroplast. 2-(Nomega-L-arginino)succinate arginine-lyase (fumarate-forming) (reversible) (EC 4.3.2.1), encoded by ATYo_0_5G19120.
- alpha-Ketoglutarate, 2-Oxoglutarate + H+, proton + N-Acetylornithine → Glutamate + N-Acetyl-L-glutamate 5-semialdehyde in the chloroplast. N2-Acetyl-L-ornithine:2-oxoglutarate aminotransferase (EC 2.6.1.11), encoded by ATYo_0_1G72720.
- Glutamate + N-Acetyl-L-glutamate 5-semialdehyde → alpha-Ketoglutarate, 2-Oxoglutarate + H+, proton + N-Acetylornithine in the chloroplast. N2-Acetyl-L-ornithine:2-oxoglutarate aminotransferase (reversible) (EC 2.6.1.11), encoded by ATYo_0_1G72720.
- Adenosine 5-triphosphate + H+, proton + N-Acetyl-L-glutamate → Adenosine 5-diphosphate + N-Acetyl-L-glutamate 5-phosphate in the chloroplast. ATP:N-acetyl-L-glutamate 5-phosphotransferase (EC 2.7.2.8), encoded by ATYo_0_3G52460.
- NADPH + N-Acetyl-L-glutamate 5-phosphate → NADP+ + Orthophosphate + H+, proton + N-Acetyl-L-glutamate 5-semialdehyde in the chloroplast. N-acetyl-L-glutamate-5-semialdehyde:NADP+ 5-oxidoreductase (phosphrylating) (reversible) (EC 1.2.1.38), encoded by ATYo_0_2G19620.
- NADP+ + Orthophosphate + H+, proton + N-Acetyl-L-glutamate 5-semialdehyde → NADPH + N-Acetyl-L-glutamate 5-phosphate in the chloroplast. N-acetyl-L-glutamate-5-semialdehyde:NADP+ 5-oxidoreductase (phosphrylating) (EC 1.2.1.38), encoded by ATYo_0_2G19620.

Genes: ATYo_0_1G36900, ATYo_0_3G36730, ATYo_0_5G36110, ATYo_0_2G35960, ATYo_0_4G45050, ATYo_0_5G19120, ATYo_0_1G67700, ATYo_0_4G32110, ATYo_0_1G72720, ATYo_0_3G52460, ATYo_0_2G19620